EMBL GEMs Bifidobacterium thermophilum JCM 1207: Valine, leucine, and isoleucine metabolism
Organism: Bifidobacterium thermophilum JCM 1207
15 reactions and 10 genes.
The model file names no subsystems; reactions are grouped by the subsystem or pathway that their identifiers have in BiGG, VMH, KEGG or MetaCyc, so a group may be only a fragment of its pathway.

1. Acetolactate synthase (ACLS), EC 2.2.1.6
   H+ + 2 Pyruvate -> (S)-2-Acetolactate + CO2  (cytosol)
   Genes: WP_026503397.1 and WP_044280047.1

2. Ketol-acid reductoisomerase (2,3-dihydroxy-3-methylbutanoate) (KARA1), EC 1.1.1.86
   (R)-2,3-Dihydroxy-3-methylbutanoate + NADP+ <-> (S)-2-Acetolactate + H+ + NADPH  (cytosol)
   Genes: WP_044280421.1

3. Dihydroxy-acid dehydratase (2,3-dihydroxy-3-methylbutanoate) (DHAD1), EC 4.2.1.9
   (R)-2,3-Dihydroxy-3-methylbutanoate -> 3-Methyl-2-oxobutanoate + H2O  (cytosol)
   Genes: ilvD

4. 2-isopropylmalate synthase (IPPS), EC 2.3.3.13
   3-Methyl-2-oxobutanoate + Acetyl-CoA + H2O -> 3-Carboxy-3-hydroxy-4-methylpentanoate + CoA + H+  (cytosol)
   Genes: WP_044280606.1

5. 2-isopropylmalate hydratase (IPPMIb), EC 4.2.1.33
   2-Isopropylmaleate + H2O <-> 3-Carboxy-3-hydroxy-4-methylpentanoate  (cytosol)
   Genes: WP_044280515.1 and WP_044280516.1

6. Valine transaminase (VALTA), EC 2.6.1.6
   2-Oxoglutarate + L-Valine <-> 3-Methyl-2-oxobutanoate + L-Glutamate  (cytosol)
   Genes: WP_044279895.1

7. Isoleucine transaminase (ILETA), EC 2.6.1.42
   2-Oxoglutarate + L-Isoleucine <-> (S)-3-Methyl-2-oxopentanoate + L-Glutamate  (cytosol)
   Genes: WP_044279895.1

8. Leucine transaminase (LEUTA), EC 2.6.1.67
   2-Oxoglutarate + L-Leucine <-> 4-Methyl-2-oxopentanoate + L-Glutamate  (cytosol)
   Genes: WP_044279895.1

9. 3-isopropylmalate dehydrogenase (IPMD), EC 1.1.1.85
   3-Carboxy-2-hydroxy-4-methylpentanoate + NAD+ -> 3-Carboxy-4-methyl-2-oxopentanoate + H+ + NADH  (cytosol)
   Genes: CQR48_RS02255

10. 2-Oxo-4-methyl-3-carboxypentanoate decarboxylation (OMCDC), EC 1.1.1.85
   3-Carboxy-4-methyl-2-oxopentanoate + H+ -> 4-Methyl-2-oxopentanoate + CO2  (cytosol)
   Genes: none (spontaneous)

11. 3-isopropylmalate dehydratase (IPPMIa), EC 4.2.1.33
   3-Carboxy-2-hydroxy-4-methylpentanoate <-> 2-Isopropylmaleate + H2O  (cytosol)
   Genes: WP_044280515.1 and WP_044280516.1

12. L-threonine deaminase (THRD_L), EC 4.3.1.19
   L-Threonine -> 2-Oxobutanoate + Ammonium  (cytosol)
   Genes: WP_044280758.1

13. 2-aceto-2-hydroxybutanoate synthase (ACHBS), EC 2.2.1.6
   2-Oxobutanoate + H+ + Pyruvate -> (S)-2-Aceto-2-hydroxybutanoate + CO2  (cytosol)

14. Ketol-acid reductoisomerase (2-Acetolactate) (KARA2), EC 1.1.1.86
   (S)-2-Aceto-2-hydroxybutanoate + H+ + NADPH <-> (R)-2,3-Dihydroxy-3-methylpentanoate + NADP+  (cytosol)
   Genes: WP_044280421.1

15. Dihydroxy-acid dehydratase (2,3-dihydroxy-3-methylpentanoate) (DHAD2), EC 4.2.1.9
   (R)-2,3-Dihydroxy-3-methylpentanoate -> (S)-3-Methyl-2-oxopentanoate + H2O  (cytosol)
   Genes: ilvD